One subsystem of Path2Models BMID000000142335, a genome-scale metabolic model of Mycobacterium tuberculosis 7199-99: 2 reactions and 4 genes.
The model assigns no subsystems; reactions are grouped by the KEGG pathway of their KEGG reaction, so a group may be only a fragment of its pathway. Arrows are two-way because the pipeline did not curate directions.

1. L-tyrosine:2-oxoglutarate aminotransferase, EC 2.6.1.1, 2.6.1.5, 2.6.1.57, 2.6.1.9
   2-oxoglutarate + L-tyrosine zwitterion <-> 3-(4-hydroxyphenyl)pyruvate + L-glutamate  (intracellular)
   Genes: MT7199_1620 or MT7199_2262 or MT7199_3841
   KEGG R00734

2. Prephenate:NAD+ oxidoreductase(decarboxylating), EC 1.3.1.12, 1.3.1.43, 1.3.1.52
   prephenate + NAD(+) <-> NADH(2-) + CO(2) + 3-(4-hydroxyphenyl)pyruvate  (intracellular)
   Genes: MT7199_3821
   KEGG R01728

Genes: MT7199_1620, MT7199_2262, MT7199_3841, MT7199_3821

Subsystem: Novobiocin biosynthesis